1283.980 (emmamglass/Bacterial_Pathogens_GENRE_Database): Limonene and pinene degradation
Organism: Staphylococcus haemolyticus
9 reactions and 10 genes.
The model file names no subsystems; reactions are grouped by the subsystem or pathway that their identifiers have in BiGG, VMH, KEGG or MetaCyc, so a group may be only a fragment of its pathway.
The model names genes by KEGG entries, such as sha:SH0547. These are probably homologs, not this organism's own genes.

1. Aldehyde:NAD+ oxidoreductase (rxn04234_c), EC 1.2.1.3
   Perillaldehyde + H2O + NAD ⇌ Perillic acid + NADH + 2 H+  (cytosol)
   Genes: sha:SH0547 or sha:SH0913 or sha:SH1033 or shh:ShL2_02157

2. limonene,NADPH:oxygen oxidoreductase (rxn16230_c), EC 1.14.13.107
   (+)-Limonene + NADPH + O2 + H+ → Limonene oxide + H2O + NADP  (cytosol)
   Genes: spha:D3Y57_19625 or rha:RHA1_ro09085 or rli:RLO149_c005640 or mthn:4412656_02907

3. (S)-limonene,NADH:oxygen oxidoreductase (rxn16222_c), EC 1.14.13.107
   Limonene + NADH + O2 + H+ → (4S)-Limonene-1,2-epoxide + H2O + NAD  (cytosol)
   Genes: spha:D3Y57_19625 or rha:RHA1_ro09085 or rli:RLO149_c005640 or mthn:4412656_02907

4. Limonene 1,2-Monooxygenase (rxn04264_c), EC 1.14.13.107
   NADH + O2 + H+ + (+)-Limonene → H2O + NAD + Limonene oxide  (cytosol)
   Genes: spha:D3Y57_19625 or rha:RHA1_ro09085 or rli:RLO149_c005640 or mthn:4412656_02907

5. (S)-limonene,NADPH:oxygen oxidoreductase (rxn16226_c), EC 1.14.13.107
   NADPH + O2 + H+ + Limonene → H2O + NADP + (4S)-Limonene-1,2-epoxide  (cytosol)
   Genes: spha:D3Y57_19625 or rha:RHA1_ro09085 or rli:RLO149_c005640 or mthn:4412656_02907

6. 4-isopropenyl-7-methyloxepan-2-one lactonohydrolase (rxn14136_c), EC 3.1.1.83
   (4S,7R)-4-Isopropenyl-7-methyl-2-oxo-oxepanone + H2O → (3S)-6-Hydroxy-3-isopropenyl-heptanoate + H+  (cytosol)
   Genes: sez:Sez_0446 or seq:SZO_15360

7. Monoterpene Epsilon-Lactone Hydrolase (rxn04259_c), EC 3.1.1.83
   (3S,6S)-6-Isopropenyl-3-methyl-2-oxo-oxepanone → (5S)-6-Hydroxy-5-isopropenyl-2-methylhexanoate  (cytosol)
   Genes: sez:Sez_0446 or seq:SZO_15360

8. Monoterpene Epsilon-Lactone Hydrolase (rxn04256_c), EC 3.1.1.83
   (4R,7R)-4-Isopropenyl-7-methyl-2-oxo-oxepanone → (3R)-6-Hydroxy-3-isopropenyl-heptanoate  (cytosol)
   Genes: sez:Sez_0446 or seq:SZO_15360

9. Isopropenylmethyloxepan-2-One Lactonohydrolase (rxn04257_c), EC 3.1.1.83
   (3S,6R)-6-Isopropenyl-3-methyl-2-oxo-oxepanone → (5R)-6-Hydroxy-5-isopropenyl-2-methylhexanoate  (cytosol)
   Genes: sez:Sez_0446 or seq:SZO_15360